AGORA2 Escherichia coli KTE169: Phenylpropanoid biosynthesis
Organism: Escherichia coli KTE169
4 reactions and 2 genes.

1. Coniferyl aldehyde:NADP oxidoreductase
   Coniferaldehyde + H2O + NADP+ <-> Ferulate + 2 H+ + NADPH  (cytosol)
   Genes: WP_001313766.1 or A31M_RS14170

2. Coniferyl aldehyde:NAD oxidoreductase
   Coniferaldehyde + H2O + NAD+ <-> Ferulate + 2 H+ + NADH  (cytosol)
   Genes: A31M_RS14170 or WP_001313766.1

3. sinapoyl aldehyde:NADP oxidoreductase
   H2O + NADP+ + Sinapaldehyde <-> 2 H+ + NADPH + Sinapate  (cytosol)
   Genes: A31M_RS14170 or WP_001313766.1

4. sinapoyl aldehyde:NAD oxidoreductase
   H2O + NAD+ + Sinapaldehyde <-> 2 H+ + NADH + Sinapate  (cytosol)
   Genes: WP_001313766.1 or A31M_RS14170